Pathway: Biosynthesis of nucleotide sugars - Fimbriimonas ginsengisoli
KEGG pathway fgi01250
Organism: Fimbriimonas ginsengisoli (Prokaryotes > Bacteria > Armatimonadota > Fimbriimonas)
Genes are placed on KEGG's reference pathway by orthology. The organism may not use every step.
Class: Pathway map

UDP-MurNAc biosynthesis, Fru-6P => UDP-MurNAc (module M00995, complete in this genome)
1. D-Fructose 6-phosphate => D-Glucosamine 6-phosphate. L-Glutamine + D-Fructose 6-phosphate <=> L-Glutamate + D-Glucosamine 6-phosphate (R00768, EC 2.6.1.16). Catalysed by glutamine---fructose-6-phosphate transaminase (isomerizing): OP10G_3175, OP10G_3927.
2. D-Glucosamine 6-phosphate => alpha-D-Glucosamine 1-phosphate. alpha-D-Glucosamine 1-phosphate <=> D-Glucosamine 6-phosphate (R02060, EC 5.4.2.10). Catalysed by phosphoglucosamine mutase: OP10G_4459.
3. alpha-D-Glucosamine 1-phosphate => N-Acetyl-alpha-D-glucosamine 1-phosphate. Acetyl-CoA + alpha-D-Glucosamine 1-phosphate <=> CoA + N-Acetyl-alpha-D-glucosamine 1-phosphate (R05332, EC 2.3.1.157). Catalysed by bifunctional UDP-N-acetylglucosamine pyrophosphorylase / glucosamine-1-phosphate N-acetyltransferase: OP10G_4673.
4. N-Acetyl-alpha-D-glucosamine 1-phosphate => UDP-N-acetyl-alpha-D-glucosamine. UTP + N-Acetyl-alpha-D-glucosamine 1-phosphate <=> Diphosphate + UDP-N-acetyl-alpha-D-glucosamine (R00416, EC 2.7.7.23). Catalysed by bifunctional UDP-N-acetylglucosamine pyrophosphorylase / glucosamine-1-phosphate N-acetyltransferase: OP10G_4673.
5. UDP-N-acetyl-alpha-D-glucosamine => UDP-N-acetyl-3-(1-carboxyvinyl)-D-glucosamine. Phosphoenolpyruvate + UDP-N-acetyl-alpha-D-glucosamine <=> UDP-N-acetyl-3-(1-carboxyvinyl)-D-glucosamine + Orthophosphate (R00660, EC 2.5.1.7). Catalysed by UDP-N-acetylglucosamine 1-carboxyvinyltransferase: OP10G_4265.
6. UDP-N-acetyl-3-(1-carboxyvinyl)-D-glucosamine => UDP-N-acetylmuramate. UDP-N-acetylmuramate + NAD+ <=> UDP-N-acetyl-3-(1-carboxyvinyl)-D-glucosamine + NADH + H+ (R03191, EC 1.3.1.98). Catalysed by UDP-N-acetylmuramate dehydrogenase: OP10G_3670. Alternatively: UDP-N-acetylmuramate + NADP+ <=> UDP-N-acetyl-3-(1-carboxyvinyl)-D-glucosamine + NADPH + H+ (R03192, EC 1.3.1.98). Catalysed by UDP-N-acetylmuramate dehydrogenase: OP10G_3670.

GDP-D-Rha4N biosynthesis, Fru-6P => GDP-D-Rha4N (module M01006, complete in this genome)
1. D-Fructose 6-phosphate <=> D-Mannose 6-phosphate. D-Mannose 6-phosphate <=> D-Fructose 6-phosphate (R00772, EC 5.3.1.8). Catalysed by glucose/mannose-6-phosphate isomerase: OP10G_2172.
2. D-Mannose 6-phosphate <=> D-Mannose 1-phosphate (R01818, EC 5.4.2.8). Catalysed by mannose-1-phosphate guanylyltransferase / phosphomannomutase: OP10G_1430.
3. D-Mannose 1-phosphate => GDP-mannose. GTP + D-Mannose 1-phosphate <=> Diphosphate + GDP-mannose (R00885, EC 2.7.7.13). Catalysed by mannose-1-phosphate guanylyltransferase: OP10G_0957; mannose-1-phosphate guanylyltransferase / phosphomannomutase: OP10G_1430.
4. GDP-mannose => GDP-4-dehydro-6-deoxy-D-mannose. GDP-mannose <=> GDP-4-dehydro-6-deoxy-D-mannose + H2O (R00888, EC 4.2.1.47). Catalysed by GDPmannose 4,6-dehydratase: OP10G_3266, OP10G_3292.
5. GDP-4-dehydro-6-deoxy-D-mannose => GDP-4-amino-4,6-dideoxy-alpha-D-mannose. GDP-4-amino-4,6-dideoxy-alpha-D-mannose + 2-Oxoglutarate <=> GDP-4-dehydro-6-deoxy-D-mannose + L-Glutamate (R10460, EC 2.6.1.102). Catalysed by perosamine synthetase: OP10G_3277.

dTDP-L-Rha biosynthesis, Glc-1P => dTDP-L-Rha (module M00793, complete in this genome)
1. D-Glucose 1-phosphate => dTDP-glucose. dTTP + D-Glucose 1-phosphate <=> Diphosphate + dTDP-glucose (R02328, EC 2.7.7.24). Catalysed by glucose-1-phosphate thymidylyltransferase: OP10G_0791, OP10G_2699.
2. dTDP-glucose => dTDP-4-oxo-6-deoxy-D-glucose. dTDP-glucose <=> dTDP-4-oxo-6-deoxy-D-glucose + H2O (R06513, EC 4.2.1.46). Catalysed by dTDP-glucose 4,6-dehydratase: OP10G_0958, OP10G_2698.
3. dTDP-4-oxo-6-deoxy-D-glucose <=> dTDP-4-dehydro-beta-L-rhamnose (R06514, EC 5.1.3.13). Catalysed by dTDP-4-dehydrorhamnose 3,5-epimerase: OP10G_2700.
4. dTDP-4-dehydro-beta-L-rhamnose => dTDP-L-rhamnose. dTDP-L-rhamnose + NADP+ <=> dTDP-4-dehydro-beta-L-rhamnose + NADPH + H+ (R02777, EC 1.1.1.133). Catalysed by dTDP-4-dehydrorhamnose reductase: OP10G_0568.

UDP-Gal biosynthesis, Gal => UDP-Gal (module M00554, complete in this genome)
1. alpha-D-Galactose => alpha-D-Galactose 1-phosphate. ATP + alpha-D-Galactose <=> ADP + alpha-D-Galactose 1-phosphate (R01092, EC 2.7.1.6). Catalysed by galactokinase: OP10G_4410.
2. alpha-D-Galactose 1-phosphate => UDP-alpha-D-galactose. UDP-glucose + alpha-D-Galactose 1-phosphate <=> D-Glucose 1-phosphate + UDP-alpha-D-galactose (R00955, EC 2.7.7.12). Catalysed by UDPglucose--hexose-1-phosphate uridylyltransferase: OP10G_1601.

UDP-GlcA/GalA biosynthesis, UDP-Glc => UDP-GlcA => UDP-GalA (module M00999, complete in this genome)
1. UDP-glucose => UDP-glucuronate. UDP-glucose + H2O + 2 NAD+ <=> UDP-glucuronate + 2 NADH + 2 H+ (R00286, EC 1.1.1.22). Catalysed by UDPglucose 6-dehydrogenase: OP10G_3325.
2. UDP-glucuronate <=> UDP-D-galacturonate (R01385, EC 5.1.3.6). Catalysed by UDP-glucuronate 4-epimerase: OP10G_1459.

GDP-L-Fuc biosynthesis, L-Fuc => GDP-L-Fuc (module M01001, complete in this genome)
1. L-Fucose => L-Fucose 1-phosphate. ATP + L-Fucose <=> ADP + L-Fucose 1-phosphate (R03161, EC 2.7.1.52). Catalysed by fucokinase / fucose-1-phosphate guanylyltransferase: OP10G_0382.
2. L-Fucose 1-phosphate => GDP-L-fucose. GTP + L-Fucose 1-phosphate <=> Diphosphate + GDP-L-fucose (R01951, EC 2.7.7.30). Catalysed by fucokinase / fucose-1-phosphate guanylyltransferase: OP10G_0382.

CMP-KDO biosynthesis, ribulose-5P => CMP-KDO (module M00063, partly present)
1. D-Ribulose 5-phosphate => D-Arabinose 5-phosphate. D-Arabinose 5-phosphate <=> D-Ribulose 5-phosphate (R01530, EC 5.3.1.13). Catalysed by arabinose-5-phosphate isomerase: OP10G_2434.
2. D-Arabinose 5-phosphate => 3-Deoxy-D-manno-octulosonate 8-phosphate. 3-Deoxy-D-manno-octulosonate 8-phosphate + Orthophosphate <=> Phosphoenolpyruvate + D-Arabinose 5-phosphate + H2O (R03254, EC 2.5.1.55). Catalysed by 2-dehydro-3-deoxyphosphooctonate aldolase (KDO 8-P synthase): OP10G_4132.
3. 3-Deoxy-D-manno-octulosonate 8-phosphate => 3-Deoxy-D-manno-octulosonate. Reaction R03350. No gene is listed for this step.
4. 3-Deoxy-D-manno-octulosonate => CMP-3-deoxy-D-manno-octulosonate. CTP + 3-Deoxy-D-manno-octulosonate <=> Diphosphate + CMP-3-deoxy-D-manno-octulosonate (R03351, EC 2.7.7.38). Catalysed by 3-deoxy-manno-octulosonate cytidylyltransferase (CMP-KDO synthetase): OP10G_3701.

UDP-Glc biosynthesis, Glc => UDP-Glc (module M00549, partly present)
1. alpha-D-Glucose => alpha-D-Glucose 6-phosphate. ATP + alpha-D-Glucose <=> ADP + alpha-D-Glucose 6-phosphate (R01786, EC 2.7.1.2). Catalysed by glucokinase: OP10G_0478.
2. alpha-D-Glucose 6-phosphate => D-Glucose 1-phosphate. Reaction R00959. No gene is listed for this step.
3. D-Glucose 1-phosphate => UDP-glucose. UTP + D-Glucose 1-phosphate <=> Diphosphate + UDP-glucose (R00289, EC 2.7.7.9). Catalysed by UTP--glucose-1-phosphate uridylyltransferase: OP10G_4627.

CMP-Leg5Ac7Ac biosynthesis, UDP-BacNAc4NAc => CMP-Leg5Ac7Ac (module M01011, partly present)
1. UDP-N,N'-diacetylbacillosamine => 2,4-Diacetamido-2,4,6-trideoxy-D-mannopyranose. UDP-N,N'-diacetylbacillosamine + H2O <=> UDP + 2,4-Diacetamido-2,4,6-trideoxy-D-mannopyranose (R10187, EC 3.2.1.184). Catalysed by GDP/UDP-N,N'-diacetylbacillosamine 2-epimerase (hydrolysing): OP10G_3270.
2. 2,4-Diacetamido-2,4,6-trideoxy-D-mannopyranose => N,N'-Diacetyllegionaminate. 2,4-Diacetamido-2,4,6-trideoxy-D-mannopyranose + Phosphoenolpyruvate + H2O <=> N,N'-Diacetyllegionaminate + Orthophosphate (R10304, EC 2.5.1.101). Catalysed by N,N'-diacetyllegionaminate synthase: OP10G_3269.
3. N,N'-Diacetyllegionaminate => CMP-N,N'-diacetyllegionaminate. Reaction R10182. No gene is listed for this step.

Further reactions
- D-glycero-beta-D-manno-Heptose 1-phosphate => ADP-D-glycero-beta-D-manno-heptose. ATP + D-glycero-beta-D-manno-Heptose 1-phosphate <=> Diphosphate + ADP-D-glycero-beta-D-manno-heptose (R05644, EC 2.7.7.70). Catalysed by D-glycero-beta-D-manno-heptose 1-phosphate adenylyltransferase: OP10G_0887.
- CDP-3,6-dideoxy-D-glucose <=> CDP-3,6-dideoxy-D-mannose (R04266, EC 5.1.3.10). Catalysed by CDP-paratose 2-epimerase: OP10G_3322.
- UDP-N-acetyl-2-amino-2-deoxy-D-glucuronate => UDP-2-acetamido-2-deoxy-alpha-D-ribo-hex-3-uluronate. UDP-N-acetyl-2-amino-2-deoxy-D-glucuronate + NAD+ <=> UDP-2-acetamido-2-deoxy-alpha-D-ribo-hex-3-uluronate + NADH + H+ (R10140, EC 1.1.1.335). Catalysed by UDP-N-acetyl-2-amino-2-deoxyglucuronate dehydrogenase: OP10G_3931.
- myo-Inositol => D-Glucuronate. myo-Inositol + Oxygen <=> D-Glucuronate + H2O (R01184, EC 1.13.99.1). Catalysed by inositol oxygenase: OP10G_3360.
- GDP-4-dehydro-6-deoxy-D-mannose => GDP-L-fucose. GDP-L-fucose + NADP+ <=> GDP-4-dehydro-6-deoxy-D-mannose + NADPH + H+ (R05692, EC 1.1.1.271). Catalysed by GDP-L-fucose synthase: OP10G_3267.
- UDP-N-acetyl-alpha-D-glucosamine <=> UDP-N-acetyl-D-mannosamine (R00420, EC 5.1.3.14). Catalysed by UDP-N-acetylglucosamine 2-epimerase (non-hydrolysing): OP10G_3015.
- UDP-glucose <=> UDP-alpha-D-galactose (R00291, EC 5.1.3.2). Catalysed by UDP-glucose 4-epimerase: OP10G_1383, OP10G_1480, OP10G_4039.
- dTDP-6-deoxy-beta-L-talose <=> dTDP-L-rhamnose (R10279, EC 5.1.3.25). Catalysed by dTDP-L-rhamnose 4-epimerase: OP10G_3324.
- alpha-D-Glucose 6-phosphate <=> D-Fructose 6-phosphate (R13199, EC 5.3.1.9). Catalysed by glucose-6-phosphate isomerase: OP10G_4093; glucose/mannose-6-phosphate isomerase: OP10G_2172.
- D-Fructose => D-Fructose 6-phosphate. ATP + D-Fructose <=> ADP + D-Fructose 6-phosphate (R00760, EC 2.7.1.4). Catalysed by fructokinase: OP10G_0022.

Modules complete in this genome
- UDP-Gal biosynthesis, Gal => UDP-Gal (M00554)
- dTDP-L-Rha biosynthesis, Glc-1P => dTDP-L-Rha (M00793)
- UDP-GlcNAc biosynthesis, prokaryotes, Fru-6P => UDP-GlcNAc (M00909)
- UDP-MurNAc biosynthesis, Fru-6P => UDP-MurNAc (M00995)
- GDP-L-Fuc biosynthesis, GDP-Man => GDP-L-Fuc (M01016)
- UDP-GlcA/GalA biosynthesis, UDP-Glc => UDP-GlcA => UDP-GalA (M00999)
- GDP-D-Rha4N biosynthesis, Fru-6P => GDP-D-Rha4N (M01006)
- UDP-Galf biosynthesis, UDP-Glc => UDP-Galf (M01004)
- GDP-L-Fuc biosynthesis, L-Fuc => GDP-L-Fuc (M01001)
- GDP-Man biosynthesis, Fru-6P => GDP-Man (M01000)
